One subsystem of AGORA2 Escherichia coli KTE68, a genome-scale metabolic model of Escherichia coli KTE68, version 2.01: 12 reactions and 24 genes.

1. D-Glutamate hydro-lyase (cyclizing)
   D-Glutamate <-> 5-Oxo-D-proline + H2O  (cytosol)
   Genes: A1U9_RS07705

2. glutamate racemase, EC 5.1.1.3
   D-Glutamate <-> L-glutamate  (cytosol)
   Genes: 1182675.3.4638.peg

3. 4-aminobutyrate transaminase, EC 2.6.1.19
   4-Aminobutanoate + 2-Oxoglutarate <-> L-glutamate + Succinic semialdehyde  (cytosol)
   Genes: A1U9_RS07440 or A1U9_RS14565

4. L-Alanine Transaminase, EC 2.6.1.2
   2-Oxoglutarate + L-alanine <-> L-glutamate + Pyruvate  (cytosol)
   Genes: 1182675.3.2722.peg

5. ATP:L-glutamate 1-phosphotransferase
   ATP + L-glutamate + H+ <-> ADP + L-Glutamyl 1-phosphate  (cytosol)
   Genes: A1U9_RS06050 or WP_000111269.1

6. Glutamine Synthetase, EC 6.3.1.2
   ATP + L-glutamate + Ammonium -> ADP + L-glutamine + H+ + phosphate  (cytosol)
   Genes: 1182675.3.4529_18.peg

7. glutaminase, EC 1.4.1.13, 1.4.7.1, 3.5.1.2, 3.5.1.38, 4.3.3.6, 6.3.4.2, 6.3.5.2, 6.3.5.4, 6.3.5.5
   L-glutamine + H2O -> L-glutamate + Ammonium  (cytosol)
   Genes: 1182675.3.1761.peg or 1182675.3.298.peg

8. Glutamate Decarboxylase, EC 4.1.1.15
   L-glutamate + H+ -> 4-Aminobutanoate + CO2  (cytosol)
   Genes: (A1U9_RS13905 or WP_000358933.1 or A1U9_RS02455) or (WP_001295380.1 or WP_000978649.1)

9. L-Glutamate:NADP+ oxidoreductase (transaminating), EC 1.4.1.13
   2 L-glutamate + NADP+ <-> 2-Oxoglutarate + L-glutamine + H+ + NADPH  (cytosol)
   Genes: A1U9_RS04000 and (A1U9_RS03995 or A1U9_RS07645)

10. glutamate synthase (NADH2), EC 1.4.1.13
   2-Oxoglutarate + L-glutamine + H+ + NADH -> 2 L-glutamate + NAD+  (cytosol)
   Genes: 1182675.3.2879_2.peg or 1182675.3.3033_2.peg or 1182675.3.3335_2.peg or 1182675.3.3843_1.peg or 1182675.3.3844_2.peg

11. 1-pyrroline-5-carboxylate dehydrogenase, EC 1.5.1.12
   1-Pyrroline-5-carboxylate + 2 H2O + NAD+ -> L-glutamate + H+ + NADH  (cytosol)
   Genes: A1U9_RS21365

12. 1-pyrroline-5-carboxylate dehydrogenase, EC 1.5.1.12
   L-Glutamate 5-semialdehyde + H2O + NAD+ -> L-glutamate + 2 H+ + NADH  (cytosol)
   Genes: A1U9_RS21365

Genes: A1U9_RS07440, A1U9_RS14565, 1182675.3.2722.peg, A1U9_RS06050, WP_000111269.1, 1182675.3.4529_18.peg, A1U9_RS13905, WP_000358933.1, A1U9_RS02455, WP_001295380.1, WP_000978649.1, A1U9_RS07705, 1182675.3.1761.peg, 1182675.3.298.peg, A1U9_RS04000, A1U9_RS03995, A1U9_RS07645, 1182675.3.4638.peg, 1182675.3.2879_2.peg, 1182675.3.3033_2.peg, 1182675.3.3335_2.peg, 1182675.3.3843_1.peg, 1182675.3.3844_2.peg, A1U9_RS21365

Subsystem: Glutamate metabolism